Pyrimidine metabolism - Corynebacterium ulcerans 0102
KEGG pathway cue00240
Organism: Corynebacterium ulcerans 0102 (Prokaryotes > Bacteria > Actinomycetota > Corynebacterium)
Genes are placed on KEGG's reference pathway by orthology. The organism may not use every step.
Class: Metabolism > Nucleotide metabolism

## Pyrimidine deoxyribonucleotide biosynthesis, UDP => dTTP (module M00938, complete in this genome)
(1) UDP => dUDP. dUDP + Thioredoxin disulfide + H2O <=> Thioredoxin + UDP (R02018, EC 1.17.4.1). Catalysed by ribonucleoside-diphosphate reductase alpha chain: nrdE (CULC0102_1890); ribonucleoside-diphosphate reductase beta chain: nrdF1 (CULC0102_1888), nrdF2 (CULC0102_1942).
(2) dUDP <=> dUTP. ATP + dUDP <=> ADP + dUTP (R02331, EC 2.7.4.6). Catalysed by nucleoside-diphosphate kinase: ndk (CULC0102_1806).
(3) dUTP => dUMP. dUTP + H2O <=> dUMP + Diphosphate (R02100, EC 3.6.1.23). Catalysed by dUTP diphosphatase: dut2 (CULC0102_0509), dut1 (CULC0102_1429).
(4) dUMP => dTMP. dUMP + 5,10-Methylenetetrahydrofolate <=> Dihydrofolate + dTMP (R02101, EC 2.1.1.45). Catalysed by thymidylate synthase: thyA (CULC0102_0786). Alternatively: 5,10-Methylenetetrahydrofolate + dUMP + NADPH + H+ <=> Tetrahydrofolate + dTMP + NADP+ (R06613, EC 2.1.1.148). Catalysed by thymidylate synthase (FAD): thyX (CULC0102_1492).
(5) dTMP => dTDP. ATP + dTMP <=> ADP + dTDP (R02094, EC 2.7.4.9). Catalysed by dTMP kinase: tmk (CULC0102_0675).
(6) dTDP <=> dTTP. ATP + dTDP <=> ADP + dTTP (R02093, EC 2.7.4.6). Catalysed by nucleoside-diphosphate kinase: ndk.

## Deoxyribonucleotide biosynthesis, ADP/GDP/CDP/UDP => dATP/dGTP/dCTP/dUTP (module M00053, complete in this genome)
(1) ADP => dADP. dADP + Thioredoxin disulfide + H2O <=> Thioredoxin + ADP (R02017, EC 1.17.4.1). Catalysed by ribonucleoside-diphosphate reductase alpha chain: nrdE; ribonucleoside-diphosphate reductase beta chain: nrdF1, nrdF2.
(2) dADP => dATP. ATP + dADP <=> ADP + dATP (R01137, EC 2.7.4.6). Catalysed by nucleoside-diphosphate kinase: ndk.
(3) New starting compound: GDP => dGDP. dGDP + Thioredoxin disulfide + H2O <=> GDP + Thioredoxin (R02019, EC 1.17.4.1). Catalysed by ribonucleoside-diphosphate reductase alpha chain: nrdE; ribonucleoside-diphosphate reductase beta chain: nrdF1, nrdF2.
(4) dGDP => dGTP. ATP + dGDP <=> ADP + dGTP (R01857, EC 2.7.4.6). Catalysed by nucleoside-diphosphate kinase: ndk.
(5) New starting compound: CDP => dCDP. dCDP + Thioredoxin disulfide + H2O <=> Thioredoxin + CDP (R02024, EC 1.17.4.1). Catalysed by ribonucleoside-diphosphate reductase alpha chain: nrdE; ribonucleoside-diphosphate reductase beta chain: nrdF1, nrdF2.
(6) dCDP <=> dCTP. ATP + dCDP <=> ADP + dCTP (R02326, EC 2.7.4.6). Catalysed by nucleoside-diphosphate kinase: ndk.
(7) New starting compound: UDP => dUDP. Reaction R02018 (nrdE, nrdF1, nrdF2), as in step 1 of module M00938.
(8) dUDP <=> dUTP. Reaction R02331 (ndk), as in step 2 of module M00938.

## De novo pyrimidine biosynthesis, glutamine (+ PRPP) => UMP (module M00051, partly present)
(1) L-Glutamine => Carbamoyl phosphate. 2 ATP + L-Glutamine + HCO3- + H2O <=> 2 ADP + Orthophosphate + L-Glutamate + Carbamoyl phosphate (R00575, EC 6.3.5.5). Catalysed by carbamoyl-phosphate synthase large subunit: carB (CULC0102_1358); carbamoyl-phosphate synthase small subunit: carA (CULC0102_1359).
(2) Carbamoyl phosphate => N-Carbamoyl-L-aspartate. Carbamoyl phosphate + L-Aspartate <=> Orthophosphate + N-Carbamoyl-L-aspartate (R01397, EC 2.1.3.2). Catalysed by aspartate carbamoyltransferase catalytic subunit: pyrB (CULC0102_1361).
(3) N-Carbamoyl-L-aspartate <=> (S)-Dihydroorotate. (S)-Dihydroorotate + H2O <=> N-Carbamoyl-L-aspartate (R01993, EC 3.5.2.3). Catalysed by dihydroorotase: pyrC (CULC0102_1360).
(4) (S)-Dihydroorotate <=> Orotate. (S)-Dihydroorotate + Quinone <=> Orotate + Hydroquinone (R01868, EC 1.3.5.2). Catalysed by dihydroorotate dehydrogenase: pyrD (CULC0102_1237).
(5) Orotate + 5-Phospho-alpha-D-ribose 1-diphosphate <=> Orotidine 5'-phosphate. Orotidine 5'-phosphate + Diphosphate <=> Orotate + 5-Phospho-alpha-D-ribose 1-diphosphate (R01870, EC 2.4.2.10). Catalysed by orotate phosphoribosyltransferase: pyrE (CULC0102_2087).
(6) Orotidine 5'-phosphate => UMP. Orotidine 5'-phosphate <=> UMP + CO2 (R00965, EC 4.1.1.23). Catalysed by orotidine-5'-phosphate decarboxylase: pyrF (CULC0102_1357).

## Pyrimidine ribonucleotide biosynthesis, UMP => UDP/UTP,CDP/CTP (module M00052, partly present)
(1) UMP <=> UDP. ATP + UMP <=> ADP + UDP (R00158, EC 2.7.4.22). Catalysed by uridylate kinase: pyrH (CULC0102_1536).
(2) UDP <=> UTP. ATP + UDP <=> ADP + UTP (R00156, EC 2.7.4.6). Catalysed by nucleoside-diphosphate kinase: ndk.
(3) UTP => CTP. Reaction R00571 or R00573. No gene is listed for this step.
(4) CTP <=> CDP. ATP + CDP <=> ADP + CTP (R00570, EC 2.7.4.6). Catalysed by nucleoside-diphosphate kinase: ndk.

## Further reactions
Uracil => UMP. UMP + Diphosphate <=> Uracil + 5-Phospho-alpha-D-ribose 1-diphosphate (R00966, EC 2.4.2.9). Catalysed by uracil phosphoribosyltransferase: upp (CULC0102_0626); pyrimidine operon attenuation protein / uracil phosphoribosyltransferase: pyrR (CULC0102_1362).
UMP => Uridine. UMP + H2O <=> Uridine + Orthophosphate (R00963, EC 3.1.3.5). Catalysed by 5'-nucleotidase: nagD (CULC0102_1721).
Uridine => Uracil. Uridine + H2O <=> Uracil + D-Ribose (R01080, EC 3.2.2.3). Catalysed by inosine/uridine nucleosidase: iunH1 (CULC0102_1992).
dUMP => dUDP. ATP + dUMP <=> ADP + dUDP (R02098, EC 2.7.4.9). Catalysed by dTMP kinase: tmk.
dUMP => Deoxyuridine. dUMP + H2O <=> Deoxyuridine + Orthophosphate (R02102, EC 3.1.3.5). Catalysed by 5'-nucleotidase: nagD.
Deoxyuridine <=> Uracil. Deoxyuridine + Orthophosphate <=> Uracil + 2-Deoxy-D-ribose 1-phosphate (R02484, EC 2.4.2.4). Catalysed by thymidine phosphorylase: deoA (CULC0102_2217).
dTMP => Thymidine. dTMP + H2O <=> Thymidine + Orthophosphate (R01569, EC 3.1.3.5). Catalysed by 5'-nucleotidase: nagD.
Thymidine <=> Thymine + 2-Deoxy-D-ribose 1-phosphate. Thymidine + Orthophosphate <=> Thymine + 2-Deoxy-D-ribose 1-phosphate (R01570, EC 2.4.2.4). Catalysed by thymidine phosphorylase: deoA.
dTTP => dTMP. dTTP + H2O <=> dTMP + Diphosphate (R11323, EC 3.6.1.-). Catalysed by nucleoside triphosphate pyrophosphatase: CULC0102_0640.
UTP => UMP. UTP + H2O <=> UMP + Diphosphate (R00662, EC 3.6.1.-). Catalysed by nucleoside triphosphate pyrophosphatase: CULC0102_0640.
UTP => dUTP. UTP + Formate <=> dUTP + CO2 + H2O (R11635, EC 1.1.98.6). Catalysed by ribonucleoside-triphosphate reductase (formate): nrdD (CULC0102_0426).
CTP => CMP. CTP + H2O <=> CMP + Diphosphate (R00515, EC 3.6.1.-). Catalysed by nucleoside triphosphate pyrophosphatase: CULC0102_0640.
CMP => Cytidine. CMP + H2O <=> Cytidine + Orthophosphate (R00511, EC 3.1.3.5). Catalysed by 5'-nucleotidase: nagD.
CMP <=> CDP. ATP + CMP <=> ADP + CDP (R00512, EC 2.7.4.25). Catalysed by CMP/dCMP kinase: cmk (CULC0102_1155).
dCMP => Deoxycytidine. dCMP + H2O <=> Deoxycytidine + Orthophosphate (R01664, EC 3.1.3.5). Catalysed by 5'-nucleotidase: nagD.
dCMP <=> dCDP. ATP + dCMP <=> ADP + dCDP (R01665, EC 2.7.4.25). Catalysed by CMP/dCMP kinase: cmk.
2'-Deoxy-5-hydroxymethylcytidine-5'-diphosphate => 2'-Deoxy-5-hydroxymethylcytidine-5'-triphosphate. 2'-Deoxy-5-hydroxymethylcytidine-5'-diphosphate + ATP <=> 2'-Deoxy-5-hydroxymethylcytidine-5'-triphosphate + ADP (R00139, EC 2.7.4.6). Catalysed by nucleoside-diphosphate kinase: ndk.
Deoxycytidine => Deoxyuridine. Deoxycytidine + H2O <=> Deoxyuridine + Ammonia (R02485, EC 3.5.4.5). Catalysed by cytidine deaminase: cdd (CULC0102_2216).
dCTP => dUTP. dCTP + H2O <=> dUTP + Ammonia (R02325, EC 3.5.4.13). Catalysed by dCTP deaminase: dcd (CULC0102_2153).
Cytidine => Uridine. Cytidine + H2O <=> Uridine + Ammonia (R01878, EC 3.5.4.5). Catalysed by cytidine deaminase: cdd.
CTP => dCTP. CTP + Formate <=> dCTP + CO2 + H2O (R11636, EC 1.1.98.6). Catalysed by ribonucleoside-triphosphate reductase (formate): nrdD.

## Compounds on the reference map, across all species
UDP; DNA; RNA; CMP; CTP; L-Glutamine; UTP; Urea; beta-Alanine; UMP; Uracil; CDP; 5-Phospho-alpha-D-ribose 1-diphosphate; Carbamoyl phosphate; Thymine; Thymidine; 3-Oxopropanoate; dCMP; Orotate; Uridine; (S)-Dihydroorotate; dTDP; dTMP; dUMP; Cytosine; Malonate; 5,6-Dihydrouracil; N-Carbamoyl-L-aspartate; dCTP; dTTP; dUTP; Cytidine; Deoxyuridine; 2-Deoxy-D-ribose 1-phosphate; dCDP; Barbiturate; Deoxycytidine; 3',5'-Cyclic CMP; 3-Hydroxypropanoate; Orotidine 5'-phosphate; Pseudouridine 5'-phosphate; (R)-3-Amino-2-methylpropanoate; dUDP; 3'-UMP; Carbamate; Pseudouridine; Methylmalonate; 2',3'-Cyclic CMP; 2',3'-Cyclic UMP; 5-Methylcytosine; 3-Ureidopropionate; 5-Hydroxymethyldeoxycytidylate; 5-Methylbarbiturate; 3'-CMP; P1,P4-Bis(5'-uridyl) tetraphosphate; 2'-Deoxy-5-hydroxymethylcytidine-5'-diphosphate; 2'-Deoxy-5-hydroxymethylcytidine-5'-triphosphate; 3-Oxo-3-ureidopropanoate; (Z)-3-Ureidoacrylate peracid; (Z)-3-Peroxyaminoacrylate; Aminoacrylate; Ureidoacrylate; 3-Oxo-3-ureidoisobutyrate; (R)-5,6-Dihydrothymine; (R)-3-Ureidoisobutyrate; 3',5'-Cyclic UMP

## Modules complete in this genome
Deoxyribonucleotide biosynthesis, ADP/GDP/CDP/UDP => dATP/dGTP/dCTP/dUTP (M00053)
Pyrimidine deoxyribonucleotide biosynthesis, UDP => dTTP (M00938)

## Related pathways
Pentose phosphate pathway; Arginine biosynthesis; Alanine, aspartate and glutamate metabolism; Valine, leucine and isoleucine degradation; beta-Alanine metabolism
